Amino sugar and nucleotide sugar metabolism in Shewanella sp.
Subsystem of Shewanella_sp__NWS_MAG_00001__testmultiplegenomes_RAST_fbamodel_SEED_model (TheMEMOLab/SalmonMicrobialGenomeAtlas_SMGA), a genome-scale metabolic model of Shewanella sp.. It holds 11 reactions and 13 genes.
The model file names no subsystems; reactions are grouped by the subsystem or pathway that their identifiers have in BiGG, VMH, KEGG or MetaCyc, so a group may be only a fragment of its pathway.

reaction | equation | compartment | EC | gene rule | PMID
rxn01484_c0: N-Acetyl-D-glucosamine-6-phosphate amidohydrolase | H2O + N-Acetyl-D-glucosamine 6-phosphate <=> Acetate + D-Glucosamine phosphate | cytosol_0 | 3.5.1.25 | Shewanella_sp._NWS_MAG_00001__testmultiplegenomes.RAST.CDS.1153 | -
rxn00552_c0: D glucosamine 6 phosphate aminohydrolase ketol isomerizing | H2O + D-Glucosamine phosphate => NH3 + D-fructose-6-phosphate | cytosol_0 | 3.5.99.6 | Shewanella_sp._NWS_MAG_00001__testmultiplegenomes.RAST.CDS.1288 | -
rxn01485_c0: D-Glucosamine 1-phosphate 1,6-phosphomutase | D-Glucosamine1-phosphate <=> D-Glucosamine phosphate | cytosol_0 | 5.4.2.10 | Shewanella_sp._NWS_MAG_00001__testmultiplegenomes.RAST.CDS.1013 | -
rxn01316_c0: phosphoenolpyruvate N acetyl D mannosamine C 1 carboxyvinyltransferase phosphate hydrolysing 2 carboxy 2 oxoethyl forming | H2O + Phosphoenolpyruvate + N-Acetyl-D-mannosamine => Phosphate + Neu5Ac | cytosol_0 | 2.5.1.56, 4.1.3.19 | Shewanella_sp._NWS_MAG_00001__testmultiplegenomes.RAST.CDS.236 or Shewanella_sp._NWS_MAG_00001__testmultiplegenomes.RAST.CDS.3052 | -
rxn00827_c0: CTP N acetylneuraminate cytidylyltransferase | CTP + Neu5Ac => PPi + H+ + CMP-N-acetylneuraminate | cytosol_0 | 2.7.7.43 | Shewanella_sp._NWS_MAG_00001__testmultiplegenomes.RAST.CDS.3053 | -
rxn02285_c0: UDP-N-acetylmuramate:NADP+ oxidoreductase | NADP + UDP-MurNAc <=> NADPH + H+ + UDP-N-acetylglucosamine enolpyruvate | cytosol_0 | 1.1.1.158, 1.3.1.98 | Shewanella_sp._NWS_MAG_00001__testmultiplegenomes.RAST.CDS.733 | -
rxn00016_c0: chitobiose N acetylglucosaminohydrolase | H2O + Chitobiose => 2 N-Acetyl-D-glucosamine | cytosol_0 | 3.2.1.52 | Shewanella_sp._NWS_MAG_00001__testmultiplegenomes.RAST.CDS.154 or (Shewanella_sp._NWS_MAG_00001__testmultiplegenomes.RAST.CDS.2600 or Shewanella_sp._NWS_MAG_00001__testmultiplegenomes.RAST.CDS.425) | -
rxn03638_c0: Acetyl-CoA:D-glucosamine-1-phosphate N-acetyltransferase | Acetyl-CoA + D-Glucosamine1-phosphate => CoA + H+ + N-Acetyl-D-glucosamine1-phosphate | cytosol_0 | 2.3.1.157 | Shewanella_sp._NWS_MAG_00001__testmultiplegenomes.RAST.CDS.2735 and Shewanella_sp._NWS_MAG_00001__testmultiplegenomes.RAST.CDS.2735 | -
rxn00293_c0: UTP:N-acetyl-alpha-D-glucosamine-1-phosphate uridylyltransferase | UTP + N-Acetyl-D-glucosamine1-phosphate => PPi + UDP-N-acetylglucosamine | cytosol_0 | 2.7.7.23 | Shewanella_sp._NWS_MAG_00001__testmultiplegenomes.RAST.CDS.2735 and Shewanella_sp._NWS_MAG_00001__testmultiplegenomes.RAST.CDS.2735 | -
rxn00461_c0: Phosphoenolpyruvate UDP N acetyl D glucosamine 1 carboxyvinyl transferase | UDP-N-acetylglucosamine + Phosphoenolpyruvate => Phosphate + UDP-N-acetylglucosamine enolpyruvate | cytosol_0 | 2.5.1.7 | Shewanella_sp._NWS_MAG_00001__testmultiplegenomes.RAST.CDS.590 | -
rxn00298_c0: UDP-N-acetyl-D-glucosamine:NAD+ 6-oxidoreductase | H2O + 2 NAD + UDP-N-acetylglucosamine <=> 2 NADH + 3 H+ + UDP-N-acetyl-D-glucosaminouronate | cytosol_0 | 1.1.1.136 | Shewanella_sp._NWS_MAG_00001__testmultiplegenomes.RAST.CDS.1091 | -